Lactobacillus plantarum strain RI-139 (Tjmoutinho/Lactobacillus): Glycerophospholipid metabolism
Organism: Lactiplantibacillus plantarum
10 reactions and 11 genes.
The model file names no subsystems; reactions are grouped by the subsystem or pathway that their identifiers have in BiGG, VMH, KEGG or MetaCyc, so a group may be only a fragment of its pathway.

1. sn-Glycero-3-phosphocholine glycerophosphohydrolase, EC 3.1.4.2, 3.1.4.46
   H2O + Glycerophosphocholine => H+ + Glycerol-3-phosphate + Choline  (cytosol)
   Genes: 1590_._377_._peg_._2475 or 1590_._377_._peg_._2657 or 1590_._377_._peg_._555

2. sn-Glycerol-3-phosphate:oxygen 2-oxidoreductase, EC 1.1.3.21
   O2 + Glycerol-3-phosphate => H2O2 + Glycerone-phosphate  (cytosol)
   Genes: 1590_._377_._peg_._1270

3. sn-Glycerol-3-phosphate:NADP+ 2-oxidoreductase, EC 1.1.1.94
   NADP + Glycerol-3-phosphate <=> NADPH + H+ + Glycerone-phosphate  (cytosol)
   Genes: 1590_._377_._peg_._471 or 1590_._377_._peg_._471

4. sn-Glycerol-3-phosphate:NAD+ 2-oxidoreductase, EC 1.1.1.8, 1.1.1.94
   NAD + Glycerol-3-phosphate <=> NADH + H+ + Glycerone-phosphate  (cytosol)
   Genes: 1590_._377_._peg_._471 or 1590_._377_._peg_._471

5. Acyl-CoA:glycerone-phosphate O-acyltransferase, EC 2.3.1.42
   Glycerone-phosphate + Acyl-CoA <=> CoA + Acylglycerone phosphate  (cytosol)
   Genes: 1590_._377_._peg_._590

6. sn-Glycero-3-phosphoethanolamine glycerophosphohydrolase, EC 3.1.4.2, 3.1.4.46
   H2O + Glycerophosphoethanolamine <=> H+ + Glycerol-3-phosphate + Aminoethanol  (cytosol)
   Genes: 1590_._377_._peg_._2475 or 1590_._377_._peg_._2657 or 1590_._377_._peg_._555

7. CTP:sn-glycerol-3-phosphate cytidylyltransferase, EC 2.7.7.39
   CTP + Glycerol-3-phosphate <=> PPi + CDPglycerol  (cytosol)
   Genes: 1590_._377_._peg_._1077 or 1590_._377_._peg_._1556

8. ethanolamine ammonia-lyase (acetaldehyde-forming), EC 4.3.1.7
   Aminoethanol <=> NH3 + Acetaldehyde  (cytosol)
   Genes: 1590_._377_._peg_._3085

9. ATP:choline phosphotransferase, EC 2.7.1.32
   ATP + Choline <=> ADP + H+ + Phosphocholine  (cytosol)
   Genes: 1590_._377_._peg_._2332

10. CTP:ethanolamine-phosphate cytidylyltransferase, EC 2.7.7.14
   CTP + Phosphoethanolamine <=> PPi + CDPethanolamine  (cytosol)
   Genes: 1590_._377_._peg_._2516